Nitrogen metabolism in an organism or community that the file does not name
Subsystem of Model Exported from COBRA Toolbox (emilpaulitz/PCM), a genome-scale metabolic model of an organism or community that the file does not name. It holds 15 reactions and 6 genes.

- alpha-Ketoglutarate, 2-Oxoglutarate + Glutamine + 2 H+, proton + 2 Reduced ferredoxin => 2 Glutamate + 2 Oxidized ferredoxin in the chloroplast. L-glutamate:ferredoxin oxidoreductase (transaminating) (EC 1.4.7.1), encoded by ATAre_2_2G40050.
- H2O, water + Glutamate + NAD+ => NADH + alpha-Ketoglutarate, 2-Oxoglutarate + H+, proton + Ammonia in the chloroplast. L-glutamate:NAD+ oxidoreductase (deaminating), encoded by ATAre_2_5G51770. Imported from aragem model, gpr from Uniprot
- alpha-Ketoglutarate, 2-Oxoglutarate + Glutamine + 2 H+, proton + 2 Reduced ferredoxin => 2 Glutamate + 2 Oxidized ferredoxin in the chloroplast. L-glutamate:ferredoxin oxidoreductase (transaminating) (EC 1.4.7.1), encoded by ATAre_2_5G13040.
- alpha-Ketoglutarate, 2-Oxoglutarate + Glutamine + 2 H+, proton + 2 Reduced ferredoxin => 2 Glutamate + 2 Oxidized ferredoxin in the chloroplast. L-glutamate:ferredoxin oxidoreductase (transaminating) (EC 1.4.7.1), encoded by ATAre_2_5G51770.
- NADH + alpha-Ketoglutarate, 2-Oxoglutarate + Glutamine + H+, proton => 2 Glutamate + NAD+ in the chloroplast. L-glutamate:NAD+ oxidoreductase (transaminating) (EC 1.4.1.14), encoded by ATAre_2_5G51770.
- NADPH + alpha-Ketoglutarate, 2-Oxoglutarate + Glutamine + H+, proton => NADP+ + 2 Glutamate in the chloroplast. L-glutamate:NADP+ oxidoreductase (transaminating) (EC 1.4.1.13), encoded by ATAre_2_5G51770.
- NADH + alpha-Ketoglutarate, 2-Oxoglutarate + H+, proton + Ammonia => H2O, water + Glutamate + NAD+ in the chloroplast. L-glutamate:NAD+ oxidoreductase (deaminating) (reversible), encoded by ATAre_2_5G51770. Imported from aragem model, gpr from Uniprot
- H2O, water + 2 Adenosine 5-triphosphate + CO2, carbon dioxide + Ammonia => 2 Adenosine 5-diphosphate + Orthophosphate + 3 H+, proton + Carbamoyl phosphate in the chloroplast. carbon-dioxide:ammonia ligase (ADP-forming,carbamate-phosphorylating), encoded by ATAre_2_1G36470. Imported from aragem model, gpr from Uniprot
- Adenosine 5-diphosphate + H+, proton + Carbamoyl phosphate => Adenosine 5-triphosphate + Carbamate in the chloroplast. ATP:carbamate phosphotransferase (reversible) (EC 6.3.5.5), encoded by ATAre_2_1G36470.
- Adenosine 5-triphosphate + Carbamate => Adenosine 5-diphosphate + H+, proton + Carbamoyl phosphate in the chloroplast. ATP:carbamate phosphotransferase (EC 6.3.5.5), encoded by ATAre_2_1G36470.
- Adenosine 5-diphosphate + H+, proton + Carbamoyl phosphate => Adenosine 5-triphosphate + Carbamate in the chloroplast. ATP:carbamate phosphotransferase (reversible) (EC 6.3.5.5), encoded by ATAre_2_3G36640.
- Adenosine 5-triphosphate + Carbamate => Adenosine 5-diphosphate + H+, proton + Carbamoyl phosphate in the chloroplast. ATP:carbamate phosphotransferase (EC 6.3.5.5), encoded by ATAre_2_3G36640.
- H+, proton + Bicarbonate + Cyanate => Carbamate + CO2, carbon dioxide in the chloroplast. carbamate hydro-lyase;, no gene assigned. Evidence and GPR from Uniprot or BRENDA
- H2O, water + CO2, carbon dioxide => H+, proton + Bicarbonate in the chloroplast. carbonate hydro-lyase (carbon-dioxide-forming) (reversible) (EC 4.2.1.1), encoded by ATAre_2_3G10590.
- H+, proton + Bicarbonate => H2O, water + CO2, carbon dioxide in the chloroplast. carbonate hydro-lyase (carbon-dioxide-forming) (EC 4.2.1.1), encoded by ATAre_2_3G10590.

Genes: ATAre_2_2G40050, ATAre_2_5G13040, ATAre_2_5G51770, ATAre_2_1G36470, ATAre_2_3G36640, ATAre_2_3G10590